One subsystem of AGORA2 Bacteroides sp HPS0048, a genome-scale metabolic model of Bacteroides sp HPS0048, version 2.01: 4 reactions and 3 genes.

1. Adenine Phosphoribosyltransferase, EC 2.4.2.7, 2.4.2.8
   Adenine + 5-Phospho-alpha-D-ribose 1-diphosphate => AMP + Diphosphate  (cytosol)
   Genes: HMPREF1214_RS02835

2. Guanine Phosphoribosyltransferase, EC 2.4.2.22, 2.4.2.7, 2.4.2.8
   Guanine + 5-Phospho-alpha-D-ribose 1-diphosphate => GMP + Diphosphate  (cytosol)
   Genes: HMPREF1214_RS08095

3. Hypoxanthine Phosphoribosyltransferase (Hypoxanthine), EC 2.4.2.8
   Hypoxanthine + 5-Phospho-alpha-D-ribose 1-diphosphate => IMP + Diphosphate  (cytosol)
   Genes: HMPREF1214_RS08095

4. uracil phosphoribosyltransferase, EC 2.4.2.9
   5-Phospho-alpha-D-ribose 1-diphosphate + uracil => Diphosphate + UMP  (cytosol)
   Genes: HMPREF1214_RS01105 and unknown gene

Genes: HMPREF1214_RS02835, HMPREF1214_RS08095, HMPREF1214_RS01105

Subsystem: Nucleotide salvage pathway